# RNA degradation - Streptomyces sp. RPA4-5
KEGG pathway srpa03018
Organism: Streptomyces sp. RPA4-5 (Prokaryotes > Bacteria > Actinomycetota > Streptomyces)
Derived from the reference map by orthology, which does not show that the pathway is active here.
Only part of this genome's gene assignments is listed here.
Class: Genetic Information Processing > Folding, sorting and degradation

[Genes]
HEP86_23900: polyphosphate kinase [K00937; EC 2.7.4.1]
HEP86_29410: polyribonucleotide nucleotidyltransferase [K00962; EC 2.7.7.8]
eno (HEP86_16800): phosphopyruvate hydratase [K01689; EC 4.2.1.11]
dnaK (HEP86_04390): molecular chaperone DnaK [K04043]
dnaK (HEP86_19695): molecular chaperone DnaK [K04043]
groL (HEP86_17965): chaperonin GroEL [K04077; EC 5.6.1.7]
groL (HEP86_24265): chaperonin GroEL [K04077; EC 5.6.1.7]
ppk2 (HEP86_04710): polyphosphate kinase 2 [K22468; EC 2.7.4.34]
